Cysteine and methionine metabolism in Bacillus sp. OK048
Subsystem of 1882761.0 (lanl/friendlyNets), a genome-scale metabolic model of Bacillus sp. OK048. It holds 24 reactions and 28 genes.
The model file names no subsystems; reactions are grouped by the subsystem or pathway that their identifiers have in BiGG, VMH, KEGG or MetaCyc, so a group may be only a fragment of its pathway.

reaction | equation | compartment | EC | gene rule | PMID
rxn00423_c0: acetyl-CoA:L-serine O-acetyltransferase | Acetyl-CoA + L-Serine -> CoA + O-Acetyl-L-serine | cytosol | 2.3.1.30 | SDN77063.1 | -
rxn00649_c0: O3-acetyl-L-serine:hydrogen-sulfide 2-amino-2-carboxyethyltransferase | H2S + O-Acetyl-L-serine -> Acetate + L-Cysteine | cytosol | 2.5.1.47, 2.5.1.65 | SDN84553.1 or SDN23013.1 | -
rxn02302_c0: O-Acetyl-L-homoserine succinate-lyase (adding cysteine) | L-Cysteine + O-Acetyl-L-homoserine <-> Acetate + H+ + Cystathionine | cytosol | 2.5.1.48 | SDM57704.1 or SDM77190.1 | -
rxn28338_c0: RXN-721 | L-Cysteine + O-Acetyl-L-homoserine <-> Acetate + H+ + (2R)-2-azaniumyl-4-{[(2R)-2-azaniumyl-2-carboxylatoethyl]sulfanyl}butanoate | cytosol | - | SDM57704.1 or SDM77190.1 | -
rxn15395_c0: O-Succinyl-L-homoserine succinate-lyase (adding cysteine) | L-Cysteine + O-Succinyl-L-homoserine <-> Succinate + H+ + (2R)-2-azaniumyl-4-{[(2R)-2-azaniumyl-2-carboxylatoethyl]sulfanyl}butanoate | cytosol | 2.5.1.48, 4.2.99.9 | SDM74744.1 or SDM57704.1 or SDM77190.1 | -
rxn00566_c0: L-Cysteine hydrogen-sulfide-lyase (deaminating; pyruvate-forming) | H2O + L-Cysteine -> NH3 + Pyruvate + H+ + H2S | cytosol | 4.1.99.1, 4.4.1.1, 4.4.1.28 | SDM21069.1 | -
rxn05957_c0: O4-succinyl-L-homoserine:hydrogen sulfide S-(3-amino-3-carboxypropyl)transferase | O-Succinyl-L-homoserine + H2S -> Succinate + Homocysteine | cytosol | 2.5.1.-, 2.5.1.48 | SDM74744.1 or SDM57704.1 or SDM77190.1 | -
rxn03052_c0: 5-Methyltetrahydropteroyltri-L-glutamate:L-homocysteine S-methyltransferase | Homocysteine + 5-Methyltetrahydropteroyltri-L-glutamate <-> L-Methionine + Tetrahydropteroyltri-L-glutamate | cytosol | 2.1.1.14 | SDN87225.1 or SDN69050.1 or SDM79543.1 | -
rxn00126_c0: ATP:L-methionine S-adenosyltransferase | H2O + ATP + L-Methionine -> Phosphate + PPi + S-Adenosyl-L-methionine + H+ | cytosol | 2.5.1.6 | SDM28942.1 | -
rxn06799_c0: S-Adenosyl-L-methionine:DNA (cytosine-5-)-methyltransferase | DNA cytosine + S-Adenosyl-L-methionine -> DNA 5-methylcytosine + S-Adenosyl-homocysteine + H+ | cytosol | 2.1.1.37 | SDM21150.1 | -
rxn00143_c0: S-Adenosyl-L-homocysteine homocysteinylribohydrolase | H2O + S-Adenosyl-homocysteine <-> Adenine + S-Ribosylhomocysteine | cytosol | 3.2.2.9 | SDM21121.1 or SDN46447.1 or SDM62626.1 or SDN51964.1 | -
rxn01021_c0: Methylthioadenosine methylthioribohydrolase | 5-Methylthioadenosine + H2O <-> Adenine + 5-Methylthio-D-ribose | cytosol | 3.2.2.16, 3.2.2.9 | (SDM21121.1 or SDN46447.1 or SDM62626.1 or SDN51964.1) and (SDM21121.1 or SDN46447.1 or SDM62626.1 or SDN51964.1) | -
rxn00141_c0: S-Adenosyl-L-homocysteine hydrolase | H2O + S-Adenosyl-homocysteine -> Homocysteine + Adenosine | cytosol | 3.3.1.1 | - | -
rxn00693_c0: 5-Methyltetrahydrofolate:L-homocysteine S-methyltransferase | Homocysteine + 5-Methyltetrahydrofolate <-> L-Methionine + Tetrahydrofolate | cytosol | 2.1.1.13 | SDM77083.1 | -
rxn06077_c0: L-methionine:oxidized-thioredoxin S-oxidoreductase | H2O + L-Methionine + trdox <-> L-Methionine S-oxide + trdrd | cytosol | 1.8.4.13, 1.8.4.14 | SDL90850.1 or SDM27078.1 | -
rxn06078_c0: O-acetyl-L-homoserine acetate-lyase (L-homocysteine forming) | O-Acetyl-L-homoserine + H2S2O3 + trdrd -> Acetate + H+ + Sulfite + Homocysteine + trdox | cytosol | - | SDM77190.1 or SDM74744.1 | -
rxn00456_c0: L-methionine methanethiol-lyase (deaminating;2-oxobutanoate-forming) | H2O + L-Methionine <-> MTTL + NH3 + 2-Oxobutyrate | cytosol | 4.4.1.11 | SDM27105.1 | -
rxn00127_c0: S-adenosyl-L-methionine carboxy-lyase [(5-deoxy-5-adenosyl)(3-aminopropyl)methylsulfonium-forming] | S-Adenosyl-L-methionine + H+ -> CO2 + S-Adenosylmethioninamine | cytosol | 4.1.1.50 | SDM28279.1 | -
rxn01406_c0: S-Adenosylmethioninamine:putrescine 3-aminopropyltransferase | S-Adenosylmethioninamine + Putrescine -> H+ + 5-Methylthioadenosine + Spermidine | cytosol | 2.5.1.16 | SDN01186.1 | -
rxn00952_c0: O-acetyl-L-homoserine:hydrogen sulfide S-(3-amino-3-carboxypropyl)transferase | H2S + O-Acetyl-L-homoserine -> Acetate + Homocysteine | cytosol | 2.5.1.49, 4.2.99.10 | SDM77190.1 or SDM74744.1 | -
rxn00647_c0: L-Cysteine:2-oxoglutarate aminotransferase | 2-Oxoglutarate + L-Cysteine <-> Mercaptopyruvate + L-Glutamate | cytosol | 2.6.1.1, 2.6.1.3 | SDN48417.1 or SDM44730.1 or SDM93111.1 or SDN58040.1 | -
rxn01303_c0: Acetyl-CoA:L-homoserine O-acetyltransferase | Acetyl-CoA + L-Homoserine -> CoA + O-Acetyl-L-homoserine | cytosol | 2.3.1.31 | SDL94826.1 | -
rxn01304_c0: Succinyl-CoA:L-homoserine O-succinyltransferase | Succinyl-CoA + L-Homoserine -> CoA + O-Succinyl-L-homoserine | cytosol | 2.3.1.46 | SDL92479.1 | -
rxn00740_c0: O-Succinyl-L-homoserine succinate-lyase (deaminating; 2-oxobutanoate-forming) | H2O + O-Succinyl-L-homoserine -> NH3 + Succinate + H+ + 2-Oxobutyrate | cytosol | 2.5.1.48, 4.3.1.- | SDM57704.1 or SDM77190.1 | -

Genes: SDN77063.1, SDM21121.1, SDN46447.1, SDM62626.1, SDN51964.1, SDN84553.1, SDN23013.1, SDM74744.1, SDM57704.1, SDM77190.1, SDN87225.1, SDN69050.1, SDM79543.1, SDM21069.1, SDM28942.1, SDN48417.1, SDM44730.1, SDM93111.1, SDN58040.1, SDL90850.1, SDM27078.1, SDL94826.1, SDM27105.1, SDM21150.1, SDM77083.1, SDN01186.1, SDL92479.1, SDM28279.1